E_coli_HM605 (behzadk/ParaGEM): Murein Biosynthesis
Organism: an organism or community that the file does not name
13 reactions and 12 genes.
The model file names no subsystems; reactions are grouped by the subsystem or pathway that their identifiers have in BiGG, VMH, KEGG or MetaCyc, so a group may be only a fragment of its pathway.

1. N-Acetylneuraminate pyruvate-lyase, EC 2.5.1.56
   N-Acetyl-D-mannosamine + H2O + Phosphoenolpyruvate -> N-Acetylneuraminate + Phosphate  (cytosol)
   Genes: EIL73779_1

2. Murein D,D-carboxypeptidase (murein5p3p) (periplasm), EC 3.4.16.4
   H2O + Two linked disacharide pentapeptide and tripeptide murein units (uncrosslinked, middle of chain) -> D-Alanine + Two linked disacharide tetrapeptide and tripeptide murein units (uncrosslinked, middle of chain)  (periplasm)
   Genes: EIL72043_1 or EIL73530_1 or EIL75732_1 or EIL76237_1

3. Murein L,D-carboxypeptidase (murein4p3p) (periplasm), EC 3.4.17.13
   H2O + Two linked disacharide tetrapeptide and tripeptide murein units (uncrosslinked, middle of chain) -> D-Alanine + Two linked disacharide tripeptide murein units (uncrosslinked, middle of chain)  (periplasm)

4. Murein polymerizing transglycosylase
   2 Undecaprenyl-diphospho-N-acetylmuramoyl-(N-acetylglucosamine)-L-ala-D-glu-meso-2,6-diaminopimeloyl-D-ala-D-ala [cytosol] -> 2 H+ [cytosol] + 2 Undecaprenyl diphosphate [cytosol] + Two linked disacharide pentapeptide murein units (uncrosslinked, middle of chain) [periplasm]
   Genes: EIL70728_1 or EIL73556_1 or EIL79425_1 or EIL82526_1 or (EIL70728_1 and EIL77019_1) or (EIL77019_1 and EIL79425_1) or (EIL77019_1 and EIL82526_1)

5. Murein crosslinking transpeptidase 1A:(A2pm->D-ala) (periplasm)
   Two linked disacharide pentapeptide murein units (uncrosslinked, middle of chain) -> D-Alanine + Two disacharide linked murein units, pentapeptide crosslinked tetrapeptide (A2pm->D-ala) (middle of chain)  (periplasm)
   Genes: EIL75729_1 or EIL79425_1 or EIL82526_1 or EIL82594_1

6. Murein D,D-carboxypeptidase (murein5px4p) (periplasm), EC 3.4.16.4
   H2O + Two disacharide linked murein units, pentapeptide crosslinked tetrapeptide (A2pm->D-ala) (middle of chain) -> D-Alanine + Two disacharide linked murein units, tetrapeptide corsslinked tetrapeptide (A2pm->D-ala) (middle of chain)  (periplasm)
   Genes: EIL72043_1 or EIL73530_1 or EIL75732_1 or EIL76237_1

7. Murein L,D-carboxypeptidase (murein5px4p) (periplasm), EC 3.4.17.13
   H2O + Two disacharide linked murein units, pentapeptide crosslinked tetrapeptide (A2pm->D-ala) (middle of chain) -> D-Alanyl-D-alanine + Two disacharide linked murein units, tripeptide crosslinked tetrapeptide (A2pm->D-ala) (middle of chain)  (periplasm)

8. Murein crosslinking transpeptidase 1B:(A2pm->A2pm) (periplasm)
   Two linked disacharide pentapeptide murein units (uncrosslinked, middle of chain) -> D-Alanyl-D-alanine + Two disacharide linked murein units, pentapeptide corsslinked tripeptide (A2pm->A2pm) (middle of chain)  (periplasm)
   Genes: EIL79425_1 or EIL82526_1

9. Murein D,D-carboxypeptidase (murein5p5p) (periplasm), EC 3.4.16.4
   H2O + Two linked disacharide pentapeptide murein units (uncrosslinked, middle of chain) -> D-Alanine + Two linked disacharide pentapeptide and tetrapeptide murein units (uncrosslinked, middle of chain)  (periplasm)
   Genes: EIL72043_1 or EIL73530_1 or EIL75732_1 or EIL76237_1

10. Murein D,D-carboxypeptidase (murein5p4p) (periplasm), EC 3.4.16.4
   H2O + Two linked disacharide pentapeptide and tetrapeptide murein units (uncrosslinked, middle of chain) -> D-Alanine + Two linked disacharide tetrapeptide murein units (uncrosslinked, middle of chain)  (periplasm)
   Genes: EIL72043_1 or EIL73530_1 or EIL75732_1 or EIL76237_1

11. Murein polymerizing transglycosylase 2 (three linked units)
   Undecaprenyl-diphospho-N-acetylmuramoyl-(N-acetylglucosamine)-L-ala-D-glu-meso-2,6-diaminopimeloyl-D-ala-D-ala [cytosol] + Two linked disacharide pentapeptide murein units (uncrosslinked, middle of chain) [periplasm] -> H+ [cytosol] + Undecaprenyl diphosphate [cytosol] + Three linked disacharide pentapeptide murein units (uncrosslinked, middle of chain) [periplasm]
   Genes: EIL70728_1 or EIL73556_1 or EIL79425_1 or EIL82526_1 or (EIL70728_1 and EIL77019_1) or (EIL77019_1 and EIL79425_1) or (EIL77019_1 and EIL82526_1)

12. Murein crosslinking transpeptidase 1A:(A2pm->D-ala) (periplasm)
   Three linked disacharide pentapeptide murein units (uncrosslinked, middle of chain) -> 2 D-Alanine + Three disacharide linked murein units (pentapeptide crosslinked tetrapeptide (A2pm->D-ala) tetrapeptide corsslinked tetrapeptide (A2pm->D-ala)) (middle of chain)  (periplasm)
   Genes: EIL75729_1 or EIL79425_1 or EIL82526_1 or EIL82594_1

13. Murein D,D-carboxypeptidase (murein5px4px4p) (periplasm), EC 3.4.16.4
   H2O + Three disacharide linked murein units (pentapeptide crosslinked tetrapeptide (A2pm->D-ala) tetrapeptide corsslinked tetrapeptide (A2pm->D-ala)) (middle of chain) -> D-Alanine + Three disacharide linked murein units (tetrapeptide crosslinked tetrapeptide (A2pm->D-ala) & tetrapeptide corsslinked tetrapeptide (A2pm->D-ala)) (middle of chain)  (periplasm)
   Genes: EIL72043_1 or EIL73530_1 or EIL75732_1 or EIL76237_1